Glycerophospholipid metabolism in Saccharomyces cerevisiae S288C (part 6 of 10)
Subsystem of ecYeastGEM_Osm (SysBioChalmers/workshops), a genome-scale metabolic model of Saccharomyces cerevisiae S288C. It holds 1019 reactions and 41 genes.

600. MLCL (1-18:1, 2-16:1, 4-16:1):PC (1-16:0, 2-18:1) acyltransferase, mitochondrial membrane (reversible) (No1)
   cardiolipin (1-18:1, 2-16:1, 3-18:1, 4-16:1) [mitochondrial membrane] + 1-acylglycerophosphocholine (16:0) [mitochondrial membrane] + 8.2305e-06 prot_Q06510 [cytoplasm] → monolysocardiolipin (1-18:1, 2-16:1, 4-16:1) [mitochondrial membrane] + phosphatidylcholine (1-16:0, 2-18:1) [mitochondrial membrane]
   Genes: TAZ1 [YPR140W]

601. MLCL (1-18:1, 2-16:1, 4-16:1):PC (1-16:1, 2-18:1) acyltransferase, mitochondrial membrane (No1)
   monolysocardiolipin (1-18:1, 2-16:1, 4-16:1) [mitochondrial membrane] + phosphatidylcholine (1-16:1, 2-18:1) [mitochondrial membrane] + 8.2305e-06 prot_Q06510 [cytoplasm] → cardiolipin (1-18:1, 2-16:1, 3-18:1, 4-16:1) [mitochondrial membrane] + 1-acylglycerophosphocholine (16:1) [mitochondrial membrane]
   Genes: TAZ1 [YPR140W]

602. MLCL (1-18:1, 2-16:1, 4-16:1):PC (1-16:1, 2-18:1) acyltransferase, mitochondrial membrane (reversible) (No1)
   cardiolipin (1-18:1, 2-16:1, 3-18:1, 4-16:1) [mitochondrial membrane] + 1-acylglycerophosphocholine (16:1) [mitochondrial membrane] + 8.2305e-06 prot_Q06510 [cytoplasm] → monolysocardiolipin (1-18:1, 2-16:1, 4-16:1) [mitochondrial membrane] + phosphatidylcholine (1-16:1, 2-18:1) [mitochondrial membrane]
   Genes: TAZ1 [YPR140W]

603. MLCL (1-18:1, 2-16:1, 4-16:1):PC (1-18:0, 2-18:1) acyltransferase, mitochondrial membrane (No1)
   monolysocardiolipin (1-18:1, 2-16:1, 4-16:1) [mitochondrial membrane] + phosphatidylcholine (1-18:0, 2-18:1) [mitochondrial membrane] + 8.2305e-06 prot_Q06510 [cytoplasm] → cardiolipin (1-18:1, 2-16:1, 3-18:1, 4-16:1) [mitochondrial membrane] + 1-acylglycerophosphocholine (18:0) [mitochondrial membrane]
   Genes: TAZ1 [YPR140W]

604. MLCL (1-18:1, 2-16:1, 4-16:1):PC (1-18:0, 2-18:1) acyltransferase, mitochondrial membrane (reversible) (No1)
   cardiolipin (1-18:1, 2-16:1, 3-18:1, 4-16:1) [mitochondrial membrane] + 1-acylglycerophosphocholine (18:0) [mitochondrial membrane] + 8.2305e-06 prot_Q06510 [cytoplasm] → monolysocardiolipin (1-18:1, 2-16:1, 4-16:1) [mitochondrial membrane] + phosphatidylcholine (1-18:0, 2-18:1) [mitochondrial membrane]
   Genes: TAZ1 [YPR140W]

605. MLCL (1-18:1, 2-16:1, 4-16:1):PC (1-18:1, 2-18:1) acyltransferase, mitochondrial membrane (No1)
   monolysocardiolipin (1-18:1, 2-16:1, 4-16:1) [mitochondrial membrane] + phosphatidylcholine (1-18:1, 2-18:1) [mitochondrial membrane] + 8.2305e-06 prot_Q06510 [cytoplasm] → cardiolipin (1-18:1, 2-16:1, 3-18:1, 4-16:1) [mitochondrial membrane] + 1-acylglycerophosphocholine (18:1) [mitochondrial membrane]
   Genes: TAZ1 [YPR140W]

606. MLCL (1-18:1, 2-16:1, 4-16:1):PC (1-18:1, 2-18:1) acyltransferase, mitochondrial membrane (reversible) (No1)
   cardiolipin (1-18:1, 2-16:1, 3-18:1, 4-16:1) [mitochondrial membrane] + 1-acylglycerophosphocholine (18:1) [mitochondrial membrane] + 8.2305e-06 prot_Q06510 [cytoplasm] → monolysocardiolipin (1-18:1, 2-16:1, 4-16:1) [mitochondrial membrane] + phosphatidylcholine (1-18:1, 2-18:1) [mitochondrial membrane]
   Genes: TAZ1 [YPR140W]

607. MLCL (2-16:1, 3-18:0, 4-16:1):PC (1-18:1, 2-18:1) acyltransferase, mitochondrial membrane (No1)
   monolysocardiolipin (2-16:1, 3-18:0, 4-16:1) [mitochondrial membrane] + phosphatidylcholine (1-18:1, 2-18:1) [mitochondrial membrane] + 8.2305e-06 prot_Q06510 [cytoplasm] → cardiolipin (1-18:1, 2-16:1, 3-18:0, 4-16:1) [mitochondrial membrane] + 1-acylglycerophosphocholine (18:1) [mitochondrial membrane]
   Genes: TAZ1 [YPR140W]

608. CL (1-18:1, 2-16:1, 3-18:0, 4-16:1) phospholipase (3-position), mitochondrial membrane (No1)
   H2O [mitochondrial membrane] + cardiolipin (1-18:1, 2-16:1, 3-18:0, 4-16:1) [mitochondrial membrane] + 1.7253e-06 prot_P53264 [cytoplasm] → H+ [mitochondrial membrane] + stearate [mitochondrial membrane] + monolysocardiolipin (1-18:1, 2-16:1, 4-16:1) [mitochondrial membrane]
   Genes: CLD1 [YGR110W]

609. MLCL (2-16:1, 3-18:0, 4-16:1):PC (1-16:0, 2-18:1) acyltransferase, mitochondrial membrane (reversible) (No1)
   cardiolipin (1-18:1, 2-16:1, 3-18:0, 4-16:1) [mitochondrial membrane] + 1-acylglycerophosphocholine (16:0) [mitochondrial membrane] + 8.2305e-06 prot_Q06510 [cytoplasm] → monolysocardiolipin (2-16:1, 3-18:0, 4-16:1) [mitochondrial membrane] + phosphatidylcholine (1-16:0, 2-18:1) [mitochondrial membrane]
   Genes: TAZ1 [YPR140W]

610. MLCL (2-16:1, 3-18:0, 4-16:1):PC (1-16:0, 2-16:1) acyltransferase, mitochondrial membrane (No1)
   monolysocardiolipin (2-16:1, 3-18:0, 4-16:1) [mitochondrial membrane] + phosphatidylcholine (1-16:0, 2-16:1) [mitochondrial membrane] + 8.2305e-06 prot_Q06510 [cytoplasm] → cardiolipin (1-16:1, 2-16:1, 3-18:0, 4-16:1) [mitochondrial membrane] + 1-acylglycerophosphocholine (16:0) [mitochondrial membrane]
   Genes: TAZ1 [YPR140W]

611. CL (1-16:1, 2-16:1, 3-18:0, 4-16:1) phospholipase (3-position), mitochondrial membrane (No1)
   H2O [mitochondrial membrane] + cardiolipin (1-16:1, 2-16:1, 3-18:0, 4-16:1) [mitochondrial membrane] + 1.7253e-06 prot_P53264 [cytoplasm] → H+ [mitochondrial membrane] + stearate [mitochondrial membrane] + monolysocardiolipin (1-16:1, 2-16:1, 4-16:1) [mitochondrial membrane]
   Genes: CLD1 [YGR110W]

612. MLCL (2-16:1, 3-18:0, 4-16:1):PC (1-16:0, 2-16:1) acyltransferase, mitochondrial membrane (reversible) (No1)
   cardiolipin (1-16:1, 2-16:1, 3-18:0, 4-16:1) [mitochondrial membrane] + 1-acylglycerophosphocholine (16:0) [mitochondrial membrane] + 8.2305e-06 prot_Q06510 [cytoplasm] → monolysocardiolipin (2-16:1, 3-18:0, 4-16:1) [mitochondrial membrane] + phosphatidylcholine (1-16:0, 2-16:1) [mitochondrial membrane]
   Genes: TAZ1 [YPR140W]

613. MLCL (2-16:1, 3-18:0, 4-16:1):PC (1-16:1, 2-16:1) acyltransferase, mitochondrial membrane (No1)
   monolysocardiolipin (2-16:1, 3-18:0, 4-16:1) [mitochondrial membrane] + phosphatidylcholine (1-16:1, 2-16:1) [mitochondrial membrane] + 8.2305e-06 prot_Q06510 [cytoplasm] → cardiolipin (1-16:1, 2-16:1, 3-18:0, 4-16:1) [mitochondrial membrane] + 1-acylglycerophosphocholine (16:1) [mitochondrial membrane]
   Genes: TAZ1 [YPR140W]

614. MLCL (2-16:1, 3-18:0, 4-16:1):PC (1-16:1, 2-16:1) acyltransferase, mitochondrial membrane (reversible) (No1)
   cardiolipin (1-16:1, 2-16:1, 3-18:0, 4-16:1) [mitochondrial membrane] + 1-acylglycerophosphocholine (16:1) [mitochondrial membrane] + 8.2305e-06 prot_Q06510 [cytoplasm] → monolysocardiolipin (2-16:1, 3-18:0, 4-16:1) [mitochondrial membrane] + phosphatidylcholine (1-16:1, 2-16:1) [mitochondrial membrane]
   Genes: TAZ1 [YPR140W]

615. MLCL (2-16:1, 3-18:0, 4-16:1):PC (1-18:0, 2-16:1) acyltransferase, mitochondrial membrane (No1)
   monolysocardiolipin (2-16:1, 3-18:0, 4-16:1) [mitochondrial membrane] + phosphatidylcholine (1-18:0, 2-16:1) [mitochondrial membrane] + 8.2305e-06 prot_Q06510 [cytoplasm] → cardiolipin (1-16:1, 2-16:1, 3-18:0, 4-16:1) [mitochondrial membrane] + 1-acylglycerophosphocholine (18:0) [mitochondrial membrane]
   Genes: TAZ1 [YPR140W]

616. MLCL (2-16:1, 3-18:0, 4-16:1):PC (1-18:0, 2-16:1) acyltransferase, mitochondrial membrane (reversible) (No1)
   cardiolipin (1-16:1, 2-16:1, 3-18:0, 4-16:1) [mitochondrial membrane] + 1-acylglycerophosphocholine (18:0) [mitochondrial membrane] + 8.2305e-06 prot_Q06510 [cytoplasm] → monolysocardiolipin (2-16:1, 3-18:0, 4-16:1) [mitochondrial membrane] + phosphatidylcholine (1-18:0, 2-16:1) [mitochondrial membrane]
   Genes: TAZ1 [YPR140W]

617. MLCL (2-16:1, 3-18:0, 4-16:1):PC (1-18:1, 2-16:1) acyltransferase, mitochondrial membrane (No1)
   monolysocardiolipin (2-16:1, 3-18:0, 4-16:1) [mitochondrial membrane] + phosphatidylcholine (1-18:1, 2-16:1) [mitochondrial membrane] + 8.2305e-06 prot_Q06510 [cytoplasm] → cardiolipin (1-16:1, 2-16:1, 3-18:0, 4-16:1) [mitochondrial membrane] + 1-acylglycerophosphocholine (18:1) [mitochondrial membrane]
   Genes: TAZ1 [YPR140W]

618. MLCL (2-16:1, 3-18:0, 4-16:1):PC (1-18:1, 2-16:1) acyltransferase, mitochondrial membrane (reversible) (No1)
   cardiolipin (1-16:1, 2-16:1, 3-18:0, 4-16:1) [mitochondrial membrane] + 1-acylglycerophosphocholine (18:1) [mitochondrial membrane] + 8.2305e-06 prot_Q06510 [cytoplasm] → monolysocardiolipin (2-16:1, 3-18:0, 4-16:1) [mitochondrial membrane] + phosphatidylcholine (1-18:1, 2-16:1) [mitochondrial membrane]
   Genes: TAZ1 [YPR140W]

619. MLCL (2-16:1, 3-18:0, 4-16:1):PC (1-16:0, 2-18:1) acyltransferase, mitochondrial membrane (No1)
   monolysocardiolipin (2-16:1, 3-18:0, 4-16:1) [mitochondrial membrane] + phosphatidylcholine (1-16:0, 2-18:1) [mitochondrial membrane] + 8.2305e-06 prot_Q06510 [cytoplasm] → cardiolipin (1-18:1, 2-16:1, 3-18:0, 4-16:1) [mitochondrial membrane] + 1-acylglycerophosphocholine (16:0) [mitochondrial membrane]
   Genes: TAZ1 [YPR140W]

620. MLCL (2-16:1, 3-18:0, 4-16:1):PC (1-16:1, 2-18:1) acyltransferase, mitochondrial membrane (reversible) (No1)
   cardiolipin (1-18:1, 2-16:1, 3-18:0, 4-16:1) [mitochondrial membrane] + 1-acylglycerophosphocholine (16:1) [mitochondrial membrane] + 8.2305e-06 prot_Q06510 [cytoplasm] → monolysocardiolipin (2-16:1, 3-18:0, 4-16:1) [mitochondrial membrane] + phosphatidylcholine (1-16:1, 2-18:1) [mitochondrial membrane]
   Genes: TAZ1 [YPR140W]

621. MLCL (2-16:1, 3-18:0, 4-16:1):PC (1-16:1, 2-18:1) acyltransferase, mitochondrial membrane (No1)
   monolysocardiolipin (2-16:1, 3-18:0, 4-16:1) [mitochondrial membrane] + phosphatidylcholine (1-16:1, 2-18:1) [mitochondrial membrane] + 8.2305e-06 prot_Q06510 [cytoplasm] → cardiolipin (1-18:1, 2-16:1, 3-18:0, 4-16:1) [mitochondrial membrane] + 1-acylglycerophosphocholine (16:1) [mitochondrial membrane]
   Genes: TAZ1 [YPR140W]

622. MLCL (2-16:1, 3-18:0, 4-16:1):PC (1-18:0, 2-18:1) acyltransferase, mitochondrial membrane (reversible) (No1)
   cardiolipin (1-18:1, 2-16:1, 3-18:0, 4-16:1) [mitochondrial membrane] + 1-acylglycerophosphocholine (18:0) [mitochondrial membrane] + 8.2305e-06 prot_Q06510 [cytoplasm] → monolysocardiolipin (2-16:1, 3-18:0, 4-16:1) [mitochondrial membrane] + phosphatidylcholine (1-18:0, 2-18:1) [mitochondrial membrane]
   Genes: TAZ1 [YPR140W]

623. MLCL (2-16:1, 3-18:0, 4-16:1):PC (1-18:0, 2-18:1) acyltransferase, mitochondrial membrane (No1)
   monolysocardiolipin (2-16:1, 3-18:0, 4-16:1) [mitochondrial membrane] + phosphatidylcholine (1-18:0, 2-18:1) [mitochondrial membrane] + 8.2305e-06 prot_Q06510 [cytoplasm] → cardiolipin (1-18:1, 2-16:1, 3-18:0, 4-16:1) [mitochondrial membrane] + 1-acylglycerophosphocholine (18:0) [mitochondrial membrane]
   Genes: TAZ1 [YPR140W]

624. MLCL (2-16:1, 3-18:0, 4-16:1):PC (1-18:1, 2-18:1) acyltransferase, mitochondrial membrane (reversible) (No1)
   cardiolipin (1-18:1, 2-16:1, 3-18:0, 4-16:1) [mitochondrial membrane] + 1-acylglycerophosphocholine (18:1) [mitochondrial membrane] + 8.2305e-06 prot_Q06510 [cytoplasm] → monolysocardiolipin (2-16:1, 3-18:0, 4-16:1) [mitochondrial membrane] + phosphatidylcholine (1-18:1, 2-18:1) [mitochondrial membrane]
   Genes: TAZ1 [YPR140W]

625. MLCL (2-16:1, 3-16:0, 4-18:1):PC (1-18:1, 2-18:1) acyltransferase, mitochondrial membrane (No1)
   monolysocardiolipin (2-16:1, 3-16:0, 4-18:1) [mitochondrial membrane] + phosphatidylcholine (1-18:1, 2-18:1) [mitochondrial membrane] + 8.2305e-06 prot_Q06510 [cytoplasm] → cardiolipin (1-18:1, 2-16:1, 3-16:0, 4-18:1) [mitochondrial membrane] + 1-acylglycerophosphocholine (18:1) [mitochondrial membrane]
   Genes: TAZ1 [YPR140W]

626. CL (1-18:1, 2-16:1, 3-16:0, 4-18:1) phospholipase (3-position), mitochondrial membrane (No1)
   H2O [mitochondrial membrane] + cardiolipin (1-18:1, 2-16:1, 3-16:0, 4-18:1) [mitochondrial membrane] + 1.7253e-06 prot_P53264 [cytoplasm] → H+ [mitochondrial membrane] + palmitate [mitochondrial membrane] + monolysocardiolipin (1-18:1, 2-16:1, 4-18:1) [mitochondrial membrane]
   Genes: CLD1 [YGR110W]

627. MLCL (1-18:1, 2-16:1, 4-18:1):PC (1-16:0, 2-16:1) acyltransferase, mitochondrial membrane (No1)
   monolysocardiolipin (1-18:1, 2-16:1, 4-18:1) [mitochondrial membrane] + phosphatidylcholine (1-16:0, 2-16:1) [mitochondrial membrane] + 8.2305e-06 prot_Q06510 [cytoplasm] → cardiolipin (1-18:1, 2-16:1, 3-16:1, 4-18:1) [mitochondrial membrane] + 1-acylglycerophosphocholine (16:0) [mitochondrial membrane]
   Genes: TAZ1 [YPR140W]

628. MLCL (2-16:1, 3-16:1, 4-18:1):PC (1-16:0, 2-18:1) acyltransferase, mitochondrial membrane (reversible) (No1)
   cardiolipin (1-18:1, 2-16:1, 3-16:1, 4-18:1) [mitochondrial membrane] + 1-acylglycerophosphocholine (16:0) [mitochondrial membrane] + 8.2305e-06 prot_Q06510 [cytoplasm] → monolysocardiolipin (2-16:1, 3-16:1, 4-18:1) [mitochondrial membrane] + phosphatidylcholine (1-16:0, 2-18:1) [mitochondrial membrane]
   Genes: TAZ1 [YPR140W]

629. MLCL (2-16:1, 3-16:1, 4-18:1):PC (1-16:0, 2-16:1) acyltransferase, mitochondrial membrane (No1)
   monolysocardiolipin (2-16:1, 3-16:1, 4-18:1) [mitochondrial membrane] + phosphatidylcholine (1-16:0, 2-16:1) [mitochondrial membrane] + 8.2305e-06 prot_Q06510 [cytoplasm] → cardiolipin (1-16:1, 2-16:1, 3-16:1, 4-18:1) [mitochondrial membrane] + 1-acylglycerophosphocholine (16:0) [mitochondrial membrane]
   Genes: TAZ1 [YPR140W]

630. MLCL (2-16:1, 3-16:1, 4-18:1):PC (1-16:0, 2-16:1) acyltransferase, mitochondrial membrane (reversible) (No1)
   cardiolipin (1-16:1, 2-16:1, 3-16:1, 4-18:1) [mitochondrial membrane] + 1-acylglycerophosphocholine (16:0) [mitochondrial membrane] + 8.2305e-06 prot_Q06510 [cytoplasm] → monolysocardiolipin (2-16:1, 3-16:1, 4-18:1) [mitochondrial membrane] + phosphatidylcholine (1-16:0, 2-16:1) [mitochondrial membrane]
   Genes: TAZ1 [YPR140W]

631. MLCL (2-16:1, 3-16:1, 4-18:1):PC (1-16:1, 2-16:1) acyltransferase, mitochondrial membrane (No1)
   monolysocardiolipin (2-16:1, 3-16:1, 4-18:1) [mitochondrial membrane] + phosphatidylcholine (1-16:1, 2-16:1) [mitochondrial membrane] + 8.2305e-06 prot_Q06510 [cytoplasm] → cardiolipin (1-16:1, 2-16:1, 3-16:1, 4-18:1) [mitochondrial membrane] + 1-acylglycerophosphocholine (16:1) [mitochondrial membrane]
   Genes: TAZ1 [YPR140W]

632. MLCL (2-16:1, 3-16:1, 4-18:1):PC (1-16:1, 2-16:1) acyltransferase, mitochondrial membrane (reversible) (No1)
   cardiolipin (1-16:1, 2-16:1, 3-16:1, 4-18:1) [mitochondrial membrane] + 1-acylglycerophosphocholine (16:1) [mitochondrial membrane] + 8.2305e-06 prot_Q06510 [cytoplasm] → monolysocardiolipin (2-16:1, 3-16:1, 4-18:1) [mitochondrial membrane] + phosphatidylcholine (1-16:1, 2-16:1) [mitochondrial membrane]
   Genes: TAZ1 [YPR140W]

633. MLCL (2-16:1, 3-16:1, 4-18:1):PC (1-18:0, 2-16:1) acyltransferase, mitochondrial membrane (No1)
   monolysocardiolipin (2-16:1, 3-16:1, 4-18:1) [mitochondrial membrane] + phosphatidylcholine (1-18:0, 2-16:1) [mitochondrial membrane] + 8.2305e-06 prot_Q06510 [cytoplasm] → cardiolipin (1-16:1, 2-16:1, 3-16:1, 4-18:1) [mitochondrial membrane] + 1-acylglycerophosphocholine (18:0) [mitochondrial membrane]
   Genes: TAZ1 [YPR140W]

634. MLCL (2-16:1, 3-16:1, 4-18:1):PC (1-18:0, 2-16:1) acyltransferase, mitochondrial membrane (reversible) (No1)
   cardiolipin (1-16:1, 2-16:1, 3-16:1, 4-18:1) [mitochondrial membrane] + 1-acylglycerophosphocholine (18:0) [mitochondrial membrane] + 8.2305e-06 prot_Q06510 [cytoplasm] → monolysocardiolipin (2-16:1, 3-16:1, 4-18:1) [mitochondrial membrane] + phosphatidylcholine (1-18:0, 2-16:1) [mitochondrial membrane]
   Genes: TAZ1 [YPR140W]

635. MLCL (2-16:1, 3-16:1, 4-18:1):PC (1-18:1, 2-16:1) acyltransferase, mitochondrial membrane (No1)
   monolysocardiolipin (2-16:1, 3-16:1, 4-18:1) [mitochondrial membrane] + phosphatidylcholine (1-18:1, 2-16:1) [mitochondrial membrane] + 8.2305e-06 prot_Q06510 [cytoplasm] → cardiolipin (1-16:1, 2-16:1, 3-16:1, 4-18:1) [mitochondrial membrane] + 1-acylglycerophosphocholine (18:1) [mitochondrial membrane]
   Genes: TAZ1 [YPR140W]

636. MLCL (2-16:1, 3-16:1, 4-18:1):PC (1-18:1, 2-16:1) acyltransferase, mitochondrial membrane (reversible) (No1)
   cardiolipin (1-16:1, 2-16:1, 3-16:1, 4-18:1) [mitochondrial membrane] + 1-acylglycerophosphocholine (18:1) [mitochondrial membrane] + 8.2305e-06 prot_Q06510 [cytoplasm] → monolysocardiolipin (2-16:1, 3-16:1, 4-18:1) [mitochondrial membrane] + phosphatidylcholine (1-18:1, 2-16:1) [mitochondrial membrane]
   Genes: TAZ1 [YPR140W]

637. MLCL (2-16:1, 3-16:1, 4-18:1):PC (1-16:0, 2-18:1) acyltransferase, mitochondrial membrane (No1)
   monolysocardiolipin (2-16:1, 3-16:1, 4-18:1) [mitochondrial membrane] + phosphatidylcholine (1-16:0, 2-18:1) [mitochondrial membrane] + 8.2305e-06 prot_Q06510 [cytoplasm] → cardiolipin (1-18:1, 2-16:1, 3-16:1, 4-18:1) [mitochondrial membrane] + 1-acylglycerophosphocholine (16:0) [mitochondrial membrane]
   Genes: TAZ1 [YPR140W]

638. MLCL (2-16:1, 3-16:1, 4-18:1):PC (1-16:1, 2-18:1) acyltransferase, mitochondrial membrane (reversible) (No1)
   cardiolipin (1-18:1, 2-16:1, 3-16:1, 4-18:1) [mitochondrial membrane] + 1-acylglycerophosphocholine (16:1) [mitochondrial membrane] + 8.2305e-06 prot_Q06510 [cytoplasm] → monolysocardiolipin (2-16:1, 3-16:1, 4-18:1) [mitochondrial membrane] + phosphatidylcholine (1-16:1, 2-18:1) [mitochondrial membrane]
   Genes: TAZ1 [YPR140W]

639. MLCL (2-16:1, 3-16:1, 4-18:1):PC (1-16:1, 2-18:1) acyltransferase, mitochondrial membrane (No1)
   monolysocardiolipin (2-16:1, 3-16:1, 4-18:1) [mitochondrial membrane] + phosphatidylcholine (1-16:1, 2-18:1) [mitochondrial membrane] + 8.2305e-06 prot_Q06510 [cytoplasm] → cardiolipin (1-18:1, 2-16:1, 3-16:1, 4-18:1) [mitochondrial membrane] + 1-acylglycerophosphocholine (16:1) [mitochondrial membrane]
   Genes: TAZ1 [YPR140W]

640. MLCL (2-16:1, 3-16:1, 4-18:1):PC (1-18:0, 2-18:1) acyltransferase, mitochondrial membrane (reversible) (No1)
   cardiolipin (1-18:1, 2-16:1, 3-16:1, 4-18:1) [mitochondrial membrane] + 1-acylglycerophosphocholine (18:0) [mitochondrial membrane] + 8.2305e-06 prot_Q06510 [cytoplasm] → monolysocardiolipin (2-16:1, 3-16:1, 4-18:1) [mitochondrial membrane] + phosphatidylcholine (1-18:0, 2-18:1) [mitochondrial membrane]
   Genes: TAZ1 [YPR140W]

641. MLCL (2-16:1, 3-16:1, 4-18:1):PC (1-18:0, 2-18:1) acyltransferase, mitochondrial membrane (No1)
   monolysocardiolipin (2-16:1, 3-16:1, 4-18:1) [mitochondrial membrane] + phosphatidylcholine (1-18:0, 2-18:1) [mitochondrial membrane] + 8.2305e-06 prot_Q06510 [cytoplasm] → cardiolipin (1-18:1, 2-16:1, 3-16:1, 4-18:1) [mitochondrial membrane] + 1-acylglycerophosphocholine (18:0) [mitochondrial membrane]
   Genes: TAZ1 [YPR140W]

642. MLCL (2-16:1, 3-16:1, 4-18:1):PC (1-18:1, 2-18:1) acyltransferase, mitochondrial membrane (reversible) (No1)
   cardiolipin (1-18:1, 2-16:1, 3-16:1, 4-18:1) [mitochondrial membrane] + 1-acylglycerophosphocholine (18:1) [mitochondrial membrane] + 8.2305e-06 prot_Q06510 [cytoplasm] → monolysocardiolipin (2-16:1, 3-16:1, 4-18:1) [mitochondrial membrane] + phosphatidylcholine (1-18:1, 2-18:1) [mitochondrial membrane]
   Genes: TAZ1 [YPR140W]

643. MLCL (2-16:1, 3-16:1, 4-18:1):PC (1-18:1, 2-18:1) acyltransferase, mitochondrial membrane (No1)
   monolysocardiolipin (2-16:1, 3-16:1, 4-18:1) [mitochondrial membrane] + phosphatidylcholine (1-18:1, 2-18:1) [mitochondrial membrane] + 8.2305e-06 prot_Q06510 [cytoplasm] → cardiolipin (1-18:1, 2-16:1, 3-16:1, 4-18:1) [mitochondrial membrane] + 1-acylglycerophosphocholine (18:1) [mitochondrial membrane]
   Genes: TAZ1 [YPR140W]

644. MLCL (1-18:1, 2-16:1, 4-18:1):PC (1-16:0, 2-16:1) acyltransferase, mitochondrial membrane (reversible) (No1)
   cardiolipin (1-18:1, 2-16:1, 3-16:1, 4-18:1) [mitochondrial membrane] + 1-acylglycerophosphocholine (16:0) [mitochondrial membrane] + 8.2305e-06 prot_Q06510 [cytoplasm] → monolysocardiolipin (1-18:1, 2-16:1, 4-18:1) [mitochondrial membrane] + phosphatidylcholine (1-16:0, 2-16:1) [mitochondrial membrane]
   Genes: TAZ1 [YPR140W]

645. MLCL (1-18:1, 2-16:1, 4-18:1):PC (1-16:1, 2-16:1) acyltransferase, mitochondrial membrane (No1)
   monolysocardiolipin (1-18:1, 2-16:1, 4-18:1) [mitochondrial membrane] + phosphatidylcholine (1-16:1, 2-16:1) [mitochondrial membrane] + 8.2305e-06 prot_Q06510 [cytoplasm] → cardiolipin (1-18:1, 2-16:1, 3-16:1, 4-18:1) [mitochondrial membrane] + 1-acylglycerophosphocholine (16:1) [mitochondrial membrane]
   Genes: TAZ1 [YPR140W]

646. MLCL (1-18:1, 2-16:1, 4-18:1):PC (1-16:1, 2-16:1) acyltransferase, mitochondrial membrane (reversible) (No1)
   cardiolipin (1-18:1, 2-16:1, 3-16:1, 4-18:1) [mitochondrial membrane] + 1-acylglycerophosphocholine (16:1) [mitochondrial membrane] + 8.2305e-06 prot_Q06510 [cytoplasm] → monolysocardiolipin (1-18:1, 2-16:1, 4-18:1) [mitochondrial membrane] + phosphatidylcholine (1-16:1, 2-16:1) [mitochondrial membrane]
   Genes: TAZ1 [YPR140W]

647. MLCL (1-18:1, 2-16:1, 4-18:1):PC (1-18:0, 2-16:1) acyltransferase, mitochondrial membrane (No1)
   monolysocardiolipin (1-18:1, 2-16:1, 4-18:1) [mitochondrial membrane] + phosphatidylcholine (1-18:0, 2-16:1) [mitochondrial membrane] + 8.2305e-06 prot_Q06510 [cytoplasm] → cardiolipin (1-18:1, 2-16:1, 3-16:1, 4-18:1) [mitochondrial membrane] + 1-acylglycerophosphocholine (18:0) [mitochondrial membrane]
   Genes: TAZ1 [YPR140W]

648. MLCL (1-18:1, 2-16:1, 4-18:1):PC (1-18:0, 2-16:1) acyltransferase, mitochondrial membrane (reversible) (No1)
   cardiolipin (1-18:1, 2-16:1, 3-16:1, 4-18:1) [mitochondrial membrane] + 1-acylglycerophosphocholine (18:0) [mitochondrial membrane] + 8.2305e-06 prot_Q06510 [cytoplasm] → monolysocardiolipin (1-18:1, 2-16:1, 4-18:1) [mitochondrial membrane] + phosphatidylcholine (1-18:0, 2-16:1) [mitochondrial membrane]
   Genes: TAZ1 [YPR140W]

649. MLCL (1-18:1, 2-16:1, 4-18:1):PC (1-18:1, 2-16:1) acyltransferase, mitochondrial membrane (No1)
   monolysocardiolipin (1-18:1, 2-16:1, 4-18:1) [mitochondrial membrane] + phosphatidylcholine (1-18:1, 2-16:1) [mitochondrial membrane] + 8.2305e-06 prot_Q06510 [cytoplasm] → cardiolipin (1-18:1, 2-16:1, 3-16:1, 4-18:1) [mitochondrial membrane] + 1-acylglycerophosphocholine (18:1) [mitochondrial membrane]
   Genes: TAZ1 [YPR140W]

650. MLCL (1-18:1, 2-16:1, 4-18:1):PC (1-18:1, 2-16:1) acyltransferase, mitochondrial membrane (reversible) (No1)
   cardiolipin (1-18:1, 2-16:1, 3-16:1, 4-18:1) [mitochondrial membrane] + 1-acylglycerophosphocholine (18:1) [mitochondrial membrane] + 8.2305e-06 prot_Q06510 [cytoplasm] → monolysocardiolipin (1-18:1, 2-16:1, 4-18:1) [mitochondrial membrane] + phosphatidylcholine (1-18:1, 2-16:1) [mitochondrial membrane]
   Genes: TAZ1 [YPR140W]

651. MLCL (1-18:1, 2-16:1, 4-18:1):PC (1-16:0, 2-18:1) acyltransferase, mitochondrial membrane (No1)
   monolysocardiolipin (1-18:1, 2-16:1, 4-18:1) [mitochondrial membrane] + phosphatidylcholine (1-16:0, 2-18:1) [mitochondrial membrane] + 8.2305e-06 prot_Q06510 [cytoplasm] → 1-acylglycerophosphocholine (16:0) [mitochondrial membrane] + cardiolipin (1-18:1, 2-16:1, 3-18:1, 4-18:1) [mitochondrial membrane]
   Genes: TAZ1 [YPR140W]

652. MLCL (2-16:1, 3-16:0, 4-16:1):PC (1-16:0, 2-16:1) acyltransferase, mitochondrial membrane (reversible) (No1)
   cardiolipin (1-16:1, 2-16:1, 3-16:0, 4-16:1) [mitochondrial membrane] + 1-acylglycerophosphocholine (16:0) [mitochondrial membrane] + 8.2305e-06 prot_Q06510 [cytoplasm] → monolysocardiolipin (2-16:1, 3-16:0, 4-16:1) [mitochondrial membrane] + phosphatidylcholine (1-16:0, 2-16:1) [mitochondrial membrane]
   Genes: TAZ1 [YPR140W]

653. MLCL (2-16:1, 3-16:0, 4-16:1):PC (1-16:1, 2-16:1) acyltransferase, mitochondrial membrane (No1)
   monolysocardiolipin (2-16:1, 3-16:0, 4-16:1) [mitochondrial membrane] + phosphatidylcholine (1-16:1, 2-16:1) [mitochondrial membrane] + 8.2305e-06 prot_Q06510 [cytoplasm] → cardiolipin (1-16:1, 2-16:1, 3-16:0, 4-16:1) [mitochondrial membrane] + 1-acylglycerophosphocholine (16:1) [mitochondrial membrane]
   Genes: TAZ1 [YPR140W]

654. MLCL (2-16:1, 3-16:0, 4-16:1):PC (1-16:1, 2-16:1) acyltransferase, mitochondrial membrane (reversible) (No1)
   cardiolipin (1-16:1, 2-16:1, 3-16:0, 4-16:1) [mitochondrial membrane] + 1-acylglycerophosphocholine (16:1) [mitochondrial membrane] + 8.2305e-06 prot_Q06510 [cytoplasm] → monolysocardiolipin (2-16:1, 3-16:0, 4-16:1) [mitochondrial membrane] + phosphatidylcholine (1-16:1, 2-16:1) [mitochondrial membrane]
   Genes: TAZ1 [YPR140W]

655. MLCL (2-16:1, 3-16:0, 4-16:1):PC (1-18:0, 2-16:1) acyltransferase, mitochondrial membrane (No1)
   monolysocardiolipin (2-16:1, 3-16:0, 4-16:1) [mitochondrial membrane] + phosphatidylcholine (1-18:0, 2-16:1) [mitochondrial membrane] + 8.2305e-06 prot_Q06510 [cytoplasm] → cardiolipin (1-16:1, 2-16:1, 3-16:0, 4-16:1) [mitochondrial membrane] + 1-acylglycerophosphocholine (18:0) [mitochondrial membrane]
   Genes: TAZ1 [YPR140W]

656. MLCL (2-16:1, 3-16:0, 4-16:1):PC (1-18:0, 2-16:1) acyltransferase, mitochondrial membrane (reversible) (No1)
   cardiolipin (1-16:1, 2-16:1, 3-16:0, 4-16:1) [mitochondrial membrane] + 1-acylglycerophosphocholine (18:0) [mitochondrial membrane] + 8.2305e-06 prot_Q06510 [cytoplasm] → monolysocardiolipin (2-16:1, 3-16:0, 4-16:1) [mitochondrial membrane] + phosphatidylcholine (1-18:0, 2-16:1) [mitochondrial membrane]
   Genes: TAZ1 [YPR140W]

657. MLCL (2-16:1, 3-16:0, 4-16:1):PC (1-18:1, 2-16:1) acyltransferase, mitochondrial membrane (No1)
   monolysocardiolipin (2-16:1, 3-16:0, 4-16:1) [mitochondrial membrane] + phosphatidylcholine (1-18:1, 2-16:1) [mitochondrial membrane] + 8.2305e-06 prot_Q06510 [cytoplasm] → cardiolipin (1-16:1, 2-16:1, 3-16:0, 4-16:1) [mitochondrial membrane] + 1-acylglycerophosphocholine (18:1) [mitochondrial membrane]
   Genes: TAZ1 [YPR140W]

658. MLCL (2-16:1, 3-16:0, 4-16:1):PC (1-18:1, 2-16:1) acyltransferase, mitochondrial membrane (reversible) (No1)
   cardiolipin (1-16:1, 2-16:1, 3-16:0, 4-16:1) [mitochondrial membrane] + 1-acylglycerophosphocholine (18:1) [mitochondrial membrane] + 8.2305e-06 prot_Q06510 [cytoplasm] → monolysocardiolipin (2-16:1, 3-16:0, 4-16:1) [mitochondrial membrane] + phosphatidylcholine (1-18:1, 2-16:1) [mitochondrial membrane]
   Genes: TAZ1 [YPR140W]

659. MLCL (2-16:1, 3-16:0, 4-16:1):PC (1-16:0, 2-18:1) acyltransferase, mitochondrial membrane (No1)
   monolysocardiolipin (2-16:1, 3-16:0, 4-16:1) [mitochondrial membrane] + phosphatidylcholine (1-16:0, 2-18:1) [mitochondrial membrane] + 8.2305e-06 prot_Q06510 [cytoplasm] → cardiolipin (1-18:1, 2-16:1, 3-16:0, 4-16:1) [mitochondrial membrane] + 1-acylglycerophosphocholine (16:0) [mitochondrial membrane]
   Genes: TAZ1 [YPR140W]

660. MLCL (2-16:1, 3-16:0, 4-16:1):PC (1-16:0, 2-18:1) acyltransferase, mitochondrial membrane (reversible) (No1)
   cardiolipin (1-18:1, 2-16:1, 3-16:0, 4-16:1) [mitochondrial membrane] + 1-acylglycerophosphocholine (16:0) [mitochondrial membrane] + 8.2305e-06 prot_Q06510 [cytoplasm] → monolysocardiolipin (2-16:1, 3-16:0, 4-16:1) [mitochondrial membrane] + phosphatidylcholine (1-16:0, 2-18:1) [mitochondrial membrane]
   Genes: TAZ1 [YPR140W]

661. MLCL (2-16:1, 3-16:0, 4-16:1):PC (1-16:1, 2-18:1) acyltransferase, mitochondrial membrane (No1)
   monolysocardiolipin (2-16:1, 3-16:0, 4-16:1) [mitochondrial membrane] + phosphatidylcholine (1-16:1, 2-18:1) [mitochondrial membrane] + 8.2305e-06 prot_Q06510 [cytoplasm] → cardiolipin (1-18:1, 2-16:1, 3-16:0, 4-16:1) [mitochondrial membrane] + 1-acylglycerophosphocholine (16:1) [mitochondrial membrane]
   Genes: TAZ1 [YPR140W]

662. MLCL (2-16:1, 3-16:0, 4-16:1):PC (1-16:1, 2-18:1) acyltransferase, mitochondrial membrane (reversible) (No1)
   cardiolipin (1-18:1, 2-16:1, 3-16:0, 4-16:1) [mitochondrial membrane] + 1-acylglycerophosphocholine (16:1) [mitochondrial membrane] + 8.2305e-06 prot_Q06510 [cytoplasm] → monolysocardiolipin (2-16:1, 3-16:0, 4-16:1) [mitochondrial membrane] + phosphatidylcholine (1-16:1, 2-18:1) [mitochondrial membrane]
   Genes: TAZ1 [YPR140W]

663. MLCL (2-16:1, 3-16:0, 4-16:1):PC (1-18:0, 2-18:1) acyltransferase, mitochondrial membrane (No1)
   monolysocardiolipin (2-16:1, 3-16:0, 4-16:1) [mitochondrial membrane] + phosphatidylcholine (1-18:0, 2-18:1) [mitochondrial membrane] + 8.2305e-06 prot_Q06510 [cytoplasm] → cardiolipin (1-18:1, 2-16:1, 3-16:0, 4-16:1) [mitochondrial membrane] + 1-acylglycerophosphocholine (18:0) [mitochondrial membrane]
   Genes: TAZ1 [YPR140W]

664. MLCL (2-16:1, 3-16:0, 4-16:1):PC (1-18:0, 2-18:1) acyltransferase, mitochondrial membrane (reversible) (No1)
   cardiolipin (1-18:1, 2-16:1, 3-16:0, 4-16:1) [mitochondrial membrane] + 1-acylglycerophosphocholine (18:0) [mitochondrial membrane] + 8.2305e-06 prot_Q06510 [cytoplasm] → monolysocardiolipin (2-16:1, 3-16:0, 4-16:1) [mitochondrial membrane] + phosphatidylcholine (1-18:0, 2-18:1) [mitochondrial membrane]
   Genes: TAZ1 [YPR140W]

665. MLCL (2-16:1, 3-16:0, 4-18:1):PC (1-18:0, 2-18:1) acyltransferase, mitochondrial membrane (No1)
   monolysocardiolipin (2-16:1, 3-16:0, 4-18:1) [mitochondrial membrane] + phosphatidylcholine (1-18:0, 2-18:1) [mitochondrial membrane] + 8.2305e-06 prot_Q06510 [cytoplasm] → cardiolipin (1-18:1, 2-16:1, 3-16:0, 4-18:1) [mitochondrial membrane] + 1-acylglycerophosphocholine (18:0) [mitochondrial membrane]
   Genes: TAZ1 [YPR140W]

666. MLCL (2-16:1, 3-16:0, 4-18:1):PC (1-16:0, 2-18:1) acyltransferase, mitochondrial membrane (reversible) (No1)
   cardiolipin (1-18:1, 2-16:1, 3-16:0, 4-18:1) [mitochondrial membrane] + 1-acylglycerophosphocholine (16:0) [mitochondrial membrane] + 8.2305e-06 prot_Q06510 [cytoplasm] → monolysocardiolipin (2-16:1, 3-16:0, 4-18:1) [mitochondrial membrane] + phosphatidylcholine (1-16:0, 2-18:1) [mitochondrial membrane]
   Genes: TAZ1 [YPR140W]

667. MLCL (2-16:1, 3-16:0, 4-18:1):PC (1-16:0, 2-16:1) acyltransferase, mitochondrial membrane (No1)
   monolysocardiolipin (2-16:1, 3-16:0, 4-18:1) [mitochondrial membrane] + phosphatidylcholine (1-16:0, 2-16:1) [mitochondrial membrane] + 8.2305e-06 prot_Q06510 [cytoplasm] → cardiolipin (1-16:1, 2-16:1, 3-16:0, 4-18:1) [mitochondrial membrane] + 1-acylglycerophosphocholine (16:0) [mitochondrial membrane]
   Genes: TAZ1 [YPR140W]

668. CL (1-16:1, 2-16:1, 3-16:0, 4-18:1) phospholipase (3-position), mitochondrial membrane (No1)
   H2O [mitochondrial membrane] + cardiolipin (1-16:1, 2-16:1, 3-16:0, 4-18:1) [mitochondrial membrane] + 1.7253e-06 prot_P53264 [cytoplasm] → H+ [mitochondrial membrane] + palmitate [mitochondrial membrane] + monolysocardiolipin (1-16:1, 2-16:1, 4-18:1) [mitochondrial membrane]
   Genes: CLD1 [YGR110W]

669. MLCL (1-16:1, 2-16:1, 4-18:1):PC (1-16:0, 2-16:1) acyltransferase, mitochondrial membrane (No1)
   monolysocardiolipin (1-16:1, 2-16:1, 4-18:1) [mitochondrial membrane] + phosphatidylcholine (1-16:0, 2-16:1) [mitochondrial membrane] + 8.2305e-06 prot_Q06510 [cytoplasm] → cardiolipin (1-16:1, 2-16:1, 3-16:1, 4-18:1) [mitochondrial membrane] + 1-acylglycerophosphocholine (16:0) [mitochondrial membrane]
   Genes: TAZ1 [YPR140W]

670. MLCL (1-16:1, 2-16:1, 4-18:1):PC (1-16:0, 2-16:1) acyltransferase, mitochondrial membrane (reversible) (No1)
   cardiolipin (1-16:1, 2-16:1, 3-16:1, 4-18:1) [mitochondrial membrane] + 1-acylglycerophosphocholine (16:0) [mitochondrial membrane] + 8.2305e-06 prot_Q06510 [cytoplasm] → monolysocardiolipin (1-16:1, 2-16:1, 4-18:1) [mitochondrial membrane] + phosphatidylcholine (1-16:0, 2-16:1) [mitochondrial membrane]
   Genes: TAZ1 [YPR140W]

671. MLCL (1-16:1, 2-16:1, 4-18:1):PC (1-16:1, 2-16:1) acyltransferase, mitochondrial membrane (No1)
   monolysocardiolipin (1-16:1, 2-16:1, 4-18:1) [mitochondrial membrane] + phosphatidylcholine (1-16:1, 2-16:1) [mitochondrial membrane] + 8.2305e-06 prot_Q06510 [cytoplasm] → cardiolipin (1-16:1, 2-16:1, 3-16:1, 4-18:1) [mitochondrial membrane] + 1-acylglycerophosphocholine (16:1) [mitochondrial membrane]
   Genes: TAZ1 [YPR140W]

672. MLCL (1-16:1, 2-16:1, 4-18:1):PC (1-16:1, 2-16:1) acyltransferase, mitochondrial membrane (reversible) (No1)
   cardiolipin (1-16:1, 2-16:1, 3-16:1, 4-18:1) [mitochondrial membrane] + 1-acylglycerophosphocholine (16:1) [mitochondrial membrane] + 8.2305e-06 prot_Q06510 [cytoplasm] → monolysocardiolipin (1-16:1, 2-16:1, 4-18:1) [mitochondrial membrane] + phosphatidylcholine (1-16:1, 2-16:1) [mitochondrial membrane]
   Genes: TAZ1 [YPR140W]

673. MLCL (1-16:1, 2-16:1, 4-18:1):PC (1-18:0, 2-16:1) acyltransferase, mitochondrial membrane (No1)
   monolysocardiolipin (1-16:1, 2-16:1, 4-18:1) [mitochondrial membrane] + phosphatidylcholine (1-18:0, 2-16:1) [mitochondrial membrane] + 8.2305e-06 prot_Q06510 [cytoplasm] → cardiolipin (1-16:1, 2-16:1, 3-16:1, 4-18:1) [mitochondrial membrane] + 1-acylglycerophosphocholine (18:0) [mitochondrial membrane]
   Genes: TAZ1 [YPR140W]

674. MLCL (1-16:1, 2-16:1, 4-18:1):PC (1-18:0, 2-16:1) acyltransferase, mitochondrial membrane (reversible) (No1)
   cardiolipin (1-16:1, 2-16:1, 3-16:1, 4-18:1) [mitochondrial membrane] + 1-acylglycerophosphocholine (18:0) [mitochondrial membrane] + 8.2305e-06 prot_Q06510 [cytoplasm] → monolysocardiolipin (1-16:1, 2-16:1, 4-18:1) [mitochondrial membrane] + phosphatidylcholine (1-18:0, 2-16:1) [mitochondrial membrane]
   Genes: TAZ1 [YPR140W]

675. MLCL (1-16:1, 2-16:1, 4-18:1):PC (1-18:1, 2-16:1) acyltransferase, mitochondrial membrane (No1)
   monolysocardiolipin (1-16:1, 2-16:1, 4-18:1) [mitochondrial membrane] + phosphatidylcholine (1-18:1, 2-16:1) [mitochondrial membrane] + 8.2305e-06 prot_Q06510 [cytoplasm] → cardiolipin (1-16:1, 2-16:1, 3-16:1, 4-18:1) [mitochondrial membrane] + 1-acylglycerophosphocholine (18:1) [mitochondrial membrane]
   Genes: TAZ1 [YPR140W]

676. MLCL (1-16:1, 2-16:1, 4-18:1):PC (1-18:1, 2-16:1) acyltransferase, mitochondrial membrane (reversible) (No1)
   cardiolipin (1-16:1, 2-16:1, 3-16:1, 4-18:1) [mitochondrial membrane] + 1-acylglycerophosphocholine (18:1) [mitochondrial membrane] + 8.2305e-06 prot_Q06510 [cytoplasm] → monolysocardiolipin (1-16:1, 2-16:1, 4-18:1) [mitochondrial membrane] + phosphatidylcholine (1-18:1, 2-16:1) [mitochondrial membrane]
   Genes: TAZ1 [YPR140W]

677. MLCL (1-16:1, 2-16:1, 4-18:1):PC (1-16:0, 2-18:1) acyltransferase, mitochondrial membrane (No1)
   monolysocardiolipin (1-16:1, 2-16:1, 4-18:1) [mitochondrial membrane] + phosphatidylcholine (1-16:0, 2-18:1) [mitochondrial membrane] + 8.2305e-06 prot_Q06510 [cytoplasm] → 1-acylglycerophosphocholine (16:0) [mitochondrial membrane] + cardiolipin (1-16:1, 2-16:1, 3-18:1, 4-18:1) [mitochondrial membrane]
   Genes: TAZ1 [YPR140W]

678. MLCL (2-16:1, 3-16:0, 4-18:1):PC (1-16:0, 2-16:1) acyltransferase, mitochondrial membrane (reversible) (No1)
   cardiolipin (1-16:1, 2-16:1, 3-16:0, 4-18:1) [mitochondrial membrane] + 1-acylglycerophosphocholine (16:0) [mitochondrial membrane] + 8.2305e-06 prot_Q06510 [cytoplasm] → monolysocardiolipin (2-16:1, 3-16:0, 4-18:1) [mitochondrial membrane] + phosphatidylcholine (1-16:0, 2-16:1) [mitochondrial membrane]
   Genes: TAZ1 [YPR140W]

679. MLCL (2-16:1, 3-16:0, 4-18:1):PC (1-16:1, 2-16:1) acyltransferase, mitochondrial membrane (No1)
   monolysocardiolipin (2-16:1, 3-16:0, 4-18:1) [mitochondrial membrane] + phosphatidylcholine (1-16:1, 2-16:1) [mitochondrial membrane] + 8.2305e-06 prot_Q06510 [cytoplasm] → cardiolipin (1-16:1, 2-16:1, 3-16:0, 4-18:1) [mitochondrial membrane] + 1-acylglycerophosphocholine (16:1) [mitochondrial membrane]
   Genes: TAZ1 [YPR140W]

680. MLCL (2-16:1, 3-16:0, 4-18:1):PC (1-16:1, 2-16:1) acyltransferase, mitochondrial membrane (reversible) (No1)
   cardiolipin (1-16:1, 2-16:1, 3-16:0, 4-18:1) [mitochondrial membrane] + 1-acylglycerophosphocholine (16:1) [mitochondrial membrane] + 8.2305e-06 prot_Q06510 [cytoplasm] → monolysocardiolipin (2-16:1, 3-16:0, 4-18:1) [mitochondrial membrane] + phosphatidylcholine (1-16:1, 2-16:1) [mitochondrial membrane]
   Genes: TAZ1 [YPR140W]

681. MLCL (2-16:1, 3-16:0, 4-18:1):PC (1-18:0, 2-16:1) acyltransferase, mitochondrial membrane (No1)
   monolysocardiolipin (2-16:1, 3-16:0, 4-18:1) [mitochondrial membrane] + phosphatidylcholine (1-18:0, 2-16:1) [mitochondrial membrane] + 8.2305e-06 prot_Q06510 [cytoplasm] → cardiolipin (1-16:1, 2-16:1, 3-16:0, 4-18:1) [mitochondrial membrane] + 1-acylglycerophosphocholine (18:0) [mitochondrial membrane]
   Genes: TAZ1 [YPR140W]

682. MLCL (2-16:1, 3-16:0, 4-18:1):PC (1-18:0, 2-16:1) acyltransferase, mitochondrial membrane (reversible) (No1)
   cardiolipin (1-16:1, 2-16:1, 3-16:0, 4-18:1) [mitochondrial membrane] + 1-acylglycerophosphocholine (18:0) [mitochondrial membrane] + 8.2305e-06 prot_Q06510 [cytoplasm] → monolysocardiolipin (2-16:1, 3-16:0, 4-18:1) [mitochondrial membrane] + phosphatidylcholine (1-18:0, 2-16:1) [mitochondrial membrane]
   Genes: TAZ1 [YPR140W]